Sesquiterpenoid and triterpenoid biosynthesis in Rhizobium etli (strain CIAT 652)
Subsystem of Path2Models BMID000000142010, a genome-scale metabolic model of Rhizobium etli (strain CIAT 652). It holds 1 reaction.
The model assigns no subsystems; reactions are grouped by the KEGG pathway of their KEGG reaction, so a group may be only a fragment of its pathway. Arrows are two-way because the pipeline did not curate directions.

1. 2-trans,6-trans-farnesol:NADP+ 1-oxidoreductase (MNXR7098_i), EC 1.1.1.216
   H(+) + (2E,6E)-farnesal + NADPH ⇌ (2E,6E)-farnesol + NADP(+)  (intracellular)